One subsystem of AGORA2 Streptococcus mutans ST6, a genome-scale metabolic model of Streptococcus mutans ST6, version 2.01: 10 reactions and 11 genes.

reaction | equation | compartment | EC | gene rule | PMID
6-phospho-beta-galactosidase | H2O + Lactose 6-phosphate <=> 6-Phospho-D-galactose + D-glucose | cytosol | 3.2.1.85 | - | -
6-phospho-beta-galactosidase | H2O + Lactose 6-phosphate <=> 6-Phospho-D-galactose + beta D-glucose | cytosol | 3.2.1.85 | SMU85_RS08085 or lacG [WP_002267163.1] | -
galactose-6-phosphate isomerase | 6-Phospho-D-galactose <=> D-Tagatose 6-phosphate | cytosol | 5.3.1.26 | SMU85_RS08130 or SMU85_RS08125 | -
2-dehydro-3-deoxy-6-phosphogalactonate aldolase | 2-Dehydro-3-deoxy-D-galactonate 6-phosphate <=> Glyceraldehyde 3-phosphate + Pyruvate | cytosol | 4.1.2.21 | SMU85_RS04350 or WP_002298093.1 | -
Tagatose-bisphosphate aldolase | D-Tagatose 1,6-biphosphate <=> Dihydroxyacetone phosphate + Glyceraldehyde 3-phosphate | cytosol | 4.1.2.40 | SMU85_RS08115 | -
Galactokinase | ATP + D-Galactose => ADP + D-galactopyranose 1-phosphate + H+ | cytosol | 2.7.1.6 | - | -
UDPglucose-Hexose-1-Phosphate Uridylyltransferase | D-galactopyranose 1-phosphate + UDPglucose <=> D-Glucose 1-phosphate + UDP-D-galactose(2-) | cytosol | 2.7.7.12 | - | -
UTP-Glucose-1-Phosphate Uridylyltransferase | D-Glucose 1-phosphate + H+ + UTP <=> Diphosphate + UDPglucose | cytosol | 2.7.7.9 | galU [WP_002262524.1] or SMU85_RS02355 | -
UDPglucose 4-Epimerase | UDPglucose <=> UDP-D-galactose(2-) | cytosol | 5.1.3.2 | SMU85_RS05910 | -
1,4-Lactone hydroxyacylhydrolase | 1,4-Lactone + H2O <=> 4-Hydroxyacid + H+ | cytosol | - | WP_002298458.1 | -

Genes: SMU85_RS08085, lacG, SMU85_RS04350, WP_002298093.1, SMU85_RS08130, SMU85_RS08125, galU, SMU85_RS02355, WP_002298458.1, SMU85_RS08115, SMU85_RS05910

Subsystem: Galactose metabolism